Glyoxylate and dicarboxylate metabolism in Salmonella enterica subsp enterica serovar Typhimurium str ST1660 06
Subsystem of AGORA2 Salmonella enterica subsp enterica serovar Typhimurium str ST1660 06, a genome-scale metabolic model of Salmonella enterica subsp enterica serovar Typhimurium str ST1660 06, version 2.01. It holds 13 reactions and 33 genes.

1. 2-Hydroxy-3-oxoadipate glyoxylate-lyase (carboxylating)
   2-Hydroxy-3-oxoadipate + CO2 ⇌ 2-Oxoglutarate + glyoxylate + H+  (cytosol)
   Genes: AX02_RS16315

2. glyoxalate carboligase, EC 4.1.1.47
   2 glyoxylate + H+ → 2-Hydroxy-3-oxopropanoate + CO2  (cytosol)
   Genes: WP_001096865.1 or AX02_RS06530

3. hydroxypyruvate isomerase, EC 5.3.1.22
   3-hydroxypyruvate ⇌ 2-Hydroxy-3-oxopropanoate  (cytosol)
   Genes: AX02_RS19575 or WP_001136888.1 or AX02_RS06535 or WP_000943591.1

4. tartronate semialdehyde reductase irreversible
   2-Hydroxy-3-oxopropanoate + H+ + NADH → D-glycerate + NAD+  (cytosol)
   Genes: (AX02_RS21415 or AX02_RS06540 or WP_000765810.1 or WP_000178106.1) or (AX02_RS21415 or AX02_RS06540 or WP_000765810.1 or WP_000178106.1)

5. Glycerate Kinase, EC 2.7.1.165, 2.7.1.31
   ATP + D-glycerate → D-Glycerate 2-phosphate + ADP + H+  (cytosol)
   Genes: WP_044815611.1 or AX02_RS16990 or AX02_RS11355

6. tartronate semialdehyde reductase, NADP, EC 1.1.1.60
   2-Hydroxy-3-oxopropanoate + H+ + NADPH ⇌ D-glycerate + NADP+  (cytosol)
   Genes: (AX02_RS21415 or AX02_RS06540 or WP_000178106.1 or WP_000765810.1) or (WP_000765810.1 or WP_000178106.1 or AX02_RS21415 or AX02_RS06540)

7. Glyoxylate Oxidase
   glyoxylate + H2O + NAD+ → 2 H+ + NADH + oxalate(2-)  (cytosol)
   Genes: AX02_RS20755 or WP_001097680.1 or WP_000153505.1

8. Glyoxylate synthase, reversible, EC 2.3.3.9
   CoA + H+ + L-malate ⇌ Acetyl-CoA + glyoxylate + H2O  (cytosol)
   Genes: 1141101.3.4271_44.peg

9. formamidase, EC 3.5.1.49
   Formamide + H2O → Formate + Ammonium  (cytosol)

10. Formate Dehydrogenase, EC 1.2.1.2
   Formate + NAD+ → CO2 + NADH  (cytosol)
   Genes: AX02_RS11980 or AX02_RS11990 or AX02_RS11985 or AX02_RS00830 or AX02_RS00820 or AX02_RS00825 or AX02_RS00835

11. lacaldehyde reductase (S-propane-1,2-diol forming), EC 1.1.1.77
   H+ + (S)-lactaldehyde + NADH ⇌ (S)-propane-1,2-diol + NAD+  (cytosol)
   Genes: (AX02_RS19895 or WP_000009249.1 or WP_000013565.1) or (WP_000009249.1 or AX02_RS19895 or WP_000013565.1)

12. Phosphoglycolate Phosphatase, EC 3.1.3.18
   2-phosphonatoglycolate(3-) + H2O → glycolate + phosphate  (cytosol)
   Genes: WP_000359655.1 or AX02_RS22650

13. L(+)-tartrate dehydratase, EC 4.2.1.32
   L-tartrate → H2O + Oxaloacetate  (cytosol)
   Genes: AX02_RS21970 or (AX02_RS07820 or AX02_RS21975)

Genes: AX02_RS16315, AX02_RS11980, AX02_RS11990, AX02_RS11985, AX02_RS00830, AX02_RS00820, AX02_RS00825, AX02_RS00835, WP_001096865.1, AX02_RS06530, AX02_RS20755, WP_001097680.1, WP_000153505.1, 1141101.3.4271_44.peg, WP_044815611.1, AX02_RS16990, AX02_RS11355, AX02_RS19575, WP_001136888.1, AX02_RS06535, WP_000943591.1, AX02_RS19895, WP_000009249.1, WP_000013565.1, WP_000359655.1, AX02_RS22650, AX02_RS21970, AX02_RS07820, AX02_RS21975, AX02_RS21415, AX02_RS06540, WP_000765810.1, WP_000178106.1